One subsystem of GCA_003697165.2 (dienerlab/2026_strain_course), a genome-scale metabolic model of an organism or community that the file does not name: 14 reactions and 4 genes.

- H2O + L-Arabinono-1,5-lactone => H+ + L-Arabinonate in the cytosol. L-Arabinono-1,5-lactone lactonohydrolase (EC 3.1.1.17), no gene assigned.
- H2O + L-Gulonolactone <=> H+ + Gulonate in the cytosol. L-Gulono-1,4-lactone lactonohydrolase (EC 3.1.1.17), no gene assigned.
- H2O + 2-Oxepanone => H+ + 6-Hydroxyhexanoate in the cytosol. epsilon-Caprolactone lactonohydrolase (EC 3.1.1.17), no gene assigned.
- H2O + Dehydroascorbate => 2,3-Dioxo-L-gulonate in the cytosol. L-Dehydroascorbate lactonohydrolase (EC 3.1.1.17), no gene assigned.
- NADP + 2-Dehydro-D-gluconate <=> H+ + NADPH + 2,5-diketo-D-gluconate in the cytosol. 2-dehydro-D-gluconate:NADP+ 2-oxidoreductase (EC 1.1.1.274), encoded by CP033092_2_701.
- H+ + NADPH + 2,5-diketo-D-gluconate <=> NADP + 2-Dehydro-L-gulonate in the cytosol. 2-dehydro-L-idonate:NADP+ 5-oxidoreductase (EC 1.1.1.274), encoded by CP033092_2_701.
- NADP + L-Sorbosonate <=> H+ + NADPH + 2,5-diketo-D-gluconate in the cytosol. 2-dehydro-L-idonate:NADP+ 5-oxidoreductase (EC 1.1.1.346), encoded by CP033092_2_3489 or CP033092_2_3566 or CP033092_2_701.
- NADP + 2-Keto-D-gluconic acid <=> H+ + NADPH + 2,5-diketo-D-gluconate in the cytosol. 2-dehydro-D-gluconate:NADP+ 2-oxidoreductase (EC 1.1.1.274), encoded by CP033092_2_701.
- NADP + 2-Dehydro-D-galactonate <=> H+ + NADPH + 2,5-diketo-D-gluconate in the cytosol. 2-dehydro-L-idonate:NADP+ 5-oxidoreductase (EC 1.1.1.274), encoded by CP033092_2_701.
- D-Glucose + Q => Gluconolactone + QH2 in the cytosol. D-glucose:ubiquinone oxidoreductase (EC 1.1.5.2), encoded by CP033092_2_3644.
- H2O + Gluconolactone => H+ + GLCN in the cytosol. D-Glucono-1,5-lactone lactonohydrolase (EC 3.1.1.17), no gene assigned.
- H2O [cytosol] + Gluconolactone [cytosol] => GLCN [cytosol] + H+ [extracellular space]. gluconolactonase (EC 3.1.1.17), no gene assigned.
- beta-D-Glucose + Q => Gluconolactone + QH2 in the cytosol. D-glucose:ubiquinone oxidoreductase (EC 1.1.5.2), encoded by CP033092_2_3644.
- Q + ALPHA-D-GLUCOSE => Gluconolactone + QH2 in the cytosol. D-glucose:ubiquinone oxidoreductase (EC 1.1.5.2), encoded by CP033092_2_3644.

Genes: CP033092_2_701, CP033092_2_3644, CP033092_2_3489, CP033092_2_3566

Subsystem: L-ascorbate biosynthesis VI (engineered pathway)